KBase model GCF_000014965.1: One carbon pool by folate
Organism: Syntrophobacter fumaroxidans MPOB
7 reactions and 4 genes.
The model file names no subsystems; reactions are grouped by the subsystem or pathway that their identifiers have in BiGG, VMH, KEGG or MetaCyc, so a group may be only a fragment of its pathway.

reaction | equation | compartment | EC | gene rule | PMID
rxn00910_c0: 5-methyltetrahydrofolate:NADP+ oxidoreductase | NADP + 5-Methyltetrahydrofolate ⇌ NADPH + H+ + 5-10-Methylenetetrahydrofolate | cytosol | 1.5.1.20 | SFUM_RS16185 | -
rxn00907_c0: 5,10-methylenetetrahydrofolate:NADP+ oxidoreductase | NADP + 5-10-Methylenetetrahydrofolate ⇌ NADPH + 5-10-Methenyltetrahydrofolate | cytosol | 1.5.1.5 | SFUM_RS13925 | -
rxn01211_c0: 5,10-Methenyltetrahydrofolate 5-hydrolase(decyclizing) | H2O + 5-10-Methenyltetrahydrofolate ⇌ H+ + 10-Formyltetrahydrofolate | cytosol | 3.5.4.9 | SFUM_RS13930 or SFUM_RS13925 | -
rxn00690_c0: Formate:tetrahydrofolate ligase (ADP-forming) | ATP + Formate + Tetrahydrofolate ⇌ ADP + Phosphate + 10-Formyltetrahydrofolate | cytosol | 6.3.4.3 | SFUM_RS13930 | -
rxn01654_c0: 5-Formiminotetrahydrofolate ammonia-lyase (cyclizing) | NH3 + 5-10-Methenyltetrahydrofolate → 2 H+ + 5-Formiminotetrahydrofolate | cytosol | 4.3.1.4 | SFUM_RS21490 | -
rxn04954_c0: 5-methyltetrahydrofolate:NAD+ oxidoreductase | NAD + 5-Methyltetrahydrofolate ⇌ NADH + H+ + 5-10-Methylenetetrahydrofolate | cytosol | 1.5.1.20 | SFUM_RS16185 | -
rxn00686_c0: 5,6,7,8-Tetrahydrofolate:NADP+ oxidoreductase | NADPH + H+ + Dihydrofolate → NADP + Tetrahydrofolate | cytosol | 1.5.1.3 | - | -

Genes: SFUM_RS16185, SFUM_RS13925, SFUM_RS13930, SFUM_RS21490